Cardiolipin Biosynthesis CL(i-14:0/i-13:0/a-17:0/i-13:0) (SMP0062030, PW062982)

Organism: Homo sapiens
Category: Disease

Steps
1. NADH + Dihydroxyacetone phosphate + Hydrogen Ion => NAD + Glycerol 3-phosphate; catalysed by Glycerol-3-phosphate dehydrogenase [NAD(+)], cytoplasmic (GPD1)
2. Isotetradecanoyl-CoA + Glycerol 3-phosphate => Coenzyme A + LPA(i-14:0/0:0); catalysed by Glycerol-3-phosphate acyltransferase 1, mitochondrial (GPAM)
3. LPA(i-14:0/0:0) + Isotridecanoyl-CoA => PA(i-14:0/i-13:0) + Coenzyme A; catalysed by 1-acyl-sn-glycerol-3-phosphate acyltransferase epsilon (AGPAT5)
4. PA(i-14:0/i-13:0) + Cytidine triphosphate => CDP-DG(i-14:0/i-13:0) + Pyrophosphate; catalysed by Phosphatidate cytidylyltransferase 2 (CDS2); EC 2.7.7.41
5. CDP-DG(i-14:0/i-13:0) + Glycerol 3-phosphate => Cytidine monophosphate + PGP(i-14:0/i-13:0); catalysed by CDP-diacylglycerol--glycerol-3-phosphate 3-phosphatidyltransferase, mitochondrial (PGS1); EC 2.7.8.5
6. Water + PGP(i-14:0/i-13:0) => PG(i-14:0/i-13:0) + Phosphate; catalysed by Phosphatidylglycerophosphatase and protein-tyrosine phosphatase 1 (PTPMT1)
7. PG(i-14:0/i-13:0) + CDP-DG(a-17:0/i-13:0) => Cytidine monophosphate + CL(i-14:0/i-13:0/a-17:0/i-13:0); catalysed by Cardiolipin synthase (CRLS1)

Linked pathways
Glycolysis via Dihydroxyacetone phosphate

Proteins
Phosphatidate cytidylyltransferase 2 (CDS2, O95674); Cardiolipin synthase (CRLS1, Q9UJA2); CDP-diacylglycerol--glycerol-3-phosphate 3-phosphatidyltransferase, mitochondrial (PGS1, Q32NB8); Glycerol-3-phosphate acyltransferase 1, mitochondrial (GPAM, Q9HCL2); Glycerol-3-phosphate dehydrogenase [NAD(+)], cytoplasmic (GPD1, P21695); Phosphatidylglycerophosphatase and protein-tyrosine phosphatase 1 (PTPMT1, Q8WUK0); 1-acyl-sn-glycerol-3-phosphate acyltransferase epsilon (AGPAT5, Q9NUQ2)

Metabolites
CDP-DG(a-17:0/i-13:0); CDP-DG(i-14:0/i-13:0); CL(i-14:0/i-13:0/a-17:0/i-13:0); Coenzyme A; Cytidine monophosphate; Cytidine triphosphate; Dihydroxyacetone phosphate; Glycerol 3-phosphate; Hydrogen Ion; Isotetradecanoyl-CoA; Isotridecanoyl-CoA; LPA(i-14:0/0:0); NAD; NADH; PA(i-14:0/i-13:0); PG(i-14:0/i-13:0); PGP(i-14:0/i-13:0); Phosphate; Pyrophosphate; Water

Description
Cardiolipin (CL) is an important component of the inner mitochondrial membrane where it constitutes about 20% of the total lipid composition. It is essential for the optimal function of numerous enzymes that are involved in mitochondrial energy metabolism. (Wikipedia) Cardiolipin biosynthesis occurs mainly in the mitochondria, but there also exists an alternative synthesis route for CDP-diacylglycerol that takes place in the endoplasmic reticulum. This second route may supplement this pathway. All membrane-localized enzymes are coloured dark green in the image. First, dihydroxyacetone phosphate (or glycerone phosphate) from glycolysis is used by the cytosolic enzyme glycerol-3-phosphate dehydrogenase [NAD(+)] to synthesize sn-glycerol 3-phosphate. Second, the mitochondrial outer membrane enzyme glycerol-3-phosphate acyltransferase esterifies an acyl-group to the sn-1 position of sn-glycerol 3-phosphate to form 1-acyl-sn-glycerol 3-phosphate (lysophosphatidic acid or LPA). Third, the enzyme 1-acyl-sn-glycerol-3-phosphate acyltransferase converts LPA into phosphatidic acid (PA or 1,2-diacyl-sn-glycerol 3-phosphate) by esterifying an acyl-group to the sn-2 position of the glycerol backbone. PA is then transferred to the inner mitochondrial membrane to continue cardiolipin synthesis. Fourth, magnesium-dependent phosphatidate cytidylyltransferase catalyzes the conversion of PA into CDP-diacylglycerol. Fifth, CDP-diacylglycerol--glycerol-3-phosphate 3-phosphatidyltransferase synthesizes phosphatidylglycerophosphate (PGP). Sixth, phosphatidylglycerophosphatase and protein-tyrosine phosphatase dephosphorylates PGP to form phosphatidylglycerol (PG). Last, cardiolipin synthase catalyzes the synthesis of cardiolipin by transferring a phosphatidyl group from a second CDP-diacylglycerol to PG. It requires a divalent metal cation cofactor. Newly synthesized cardiolipins undergo remodeling, a process carried out by the enzyme tafazzin. A mutated tafazzin gene disrupts this post-synthetic remodeling and causes Barth syndrome (BTHS), an X-linked human disease (PMID: 16973164). BTHS patients seem to lack acyl specificity and consequently, many potential cardiolipin species can exist (PMID: 16226238).

References
PMID 16678169, PMID 21173190, PMID 22409430, PMID 18238778, PMID 16460752, PMID 24549054, PMID 7772607, PMID 14702039, PMID 17974005